Paracoccus_MinimalMedia_exchanges (Riemer1818/cattlelyst_models_2021): Cyanoamino acid metabolism
Organism: Paracoccus denitrificans
3 reactions and 4 genes.
The model file names no subsystems; reactions are grouped by the subsystem or pathway that their identifiers have in BiGG, VMH, KEGG or MetaCyc, so a group may be only a fragment of its pathway.

1. (5-Glutamyl)-peptide:amino-acid 5-glutamyltransferase (rxn02791_c0), EC 2.3.2.2
   L-Glutamate + L-3-Cyanoalanine <-> H2O + gamma-Glutamyl-beta-cyanoalanine  (cytosol_0)
   Genes: fig|266.10.peg.4206

2. formamide hydro lyase cyanide forming (rxn01023_c0), EC 2.7.1.59, 4.2.1.66, 5.1.3.8
   Formamide <-> H2O + HCN  (cytosol_0)
   Genes: fig|266.10.peg.4852 or fig|266.10.peg.3298

3. (Z)-phenylacetaldehyde-oxime hydro-lyase (rxn07454_c0), EC 4.99.1.7
   (Z)-Phenylacetaldehyde oxime <-> H2O + Benzyl cyanide  (cytosol_0)
   Genes: fig|266.10.peg.2834

Genes: fig|266.10.peg.4206, fig|266.10.peg.4852, fig|266.10.peg.3298, fig|266.10.peg.2834